Primary bile acid biosynthesis in Gardnerella vaginalis
Subsystem of 2702.478 (emmamglass/bacterialvaginosis_interactions), a genome-scale metabolic model of Gardnerella vaginalis. It holds 4 reactions and 1 gene.
The model file names no subsystems; reactions are grouped by the subsystem or pathway that their identifiers have in BiGG, VMH, KEGG or MetaCyc, so a group may be only a fragment of its pathway.
Gene identifiers with a prefix, such as metg:HT051_02635, appear to be sequence matches in KEGG and can belong to other species.

- Glycochenodeoxycholate + H2O <-> Glycine + Chenodiol in the cytosol. Glycochenodeoxycholate amidohydrolase (EC 3.5.1.24), encoded by metg:HT051_02635.
- Glycocholate + H2O <-> Cholate + Glycine in the cytosol. Glycocholate amidohydrolase (EC 3.5.1.24), encoded by metg:HT051_02635.
- Taurocholate + H2O <-> Taurine + Cholate in the cytosol. Taurocholate amidohydrolase (EC 3.5.1.24), encoded by metg:HT051_02635.
- Taurochenodeoxycholate + H2O <-> Taurine + Chenodiol in the cytosol. chenodeoxycholoyltaurine amidohydrolase (EC 3.5.1.24, 3.5.1.74), encoded by metg:HT051_02635.